Pathway: Metabolic pathways - Lysinibacillus pakistanensis (part 1 of 7)
KEGG pathway lpak01100
Organism: Lysinibacillus pakistanensis (Prokaryotes > Bacteria > Bacilli > Lysinibacillus)
Derived from the reference map by orthology, which does not show that the pathway is active here.
Class: Pathway map

Fatty acid biosynthesis, elongation (module M00083, complete in this genome)
1) Acetyl-[acyl-carrier protein] + Malonyl-[acyl-carrier protein] <=> Acetoacetyl-[acp]. Acetyl-[acyl-carrier protein] + Malonyl-[acyl-carrier protein] <=> Acetoacetyl-[acp] + CO2 + Acyl-carrier protein (R04355, EC 2.3.1.179). Catalysed by 3-oxoacyl-[acyl-carrier-protein] synthase II: fabF (GDS87_03720), fabF (GDS87_12220).
2) Acetoacetyl-[acp] <=> (3R)-3-Hydroxybutanoyl-[acyl-carrier protein]. (3R)-3-Hydroxybutanoyl-[acyl-carrier protein] + NADP+ <=> Acetoacetyl-[acp] + NADPH + H+ (R04533, EC 1.1.1.100). Catalysed by 3-oxoacyl-[acyl-carrier protein] reductase: GDS87_02310, fabG (GDS87_05185), GDS87_05695, GDS87_07820, fabG (GDS87_09945), fabG (GDS87_17345), GDS87_19780, GDS87_21090, GDS87_24020.
3) (3R)-3-Hydroxybutanoyl-[acyl-carrier protein] <=> But-2-enoyl-[acyl-carrier protein]. (3R)-3-Hydroxybutanoyl-[acyl-carrier protein] <=> But-2-enoyl-[acyl-carrier protein] + H2O (R04428, EC 4.2.1.59). Catalysed by 3-hydroxyacyl-[acyl-carrier-protein] dehydratase: fabZ (GDS87_03015), fabZ (GDS87_12045).
4) But-2-enoyl-[acyl-carrier protein] <=> Butyryl-[acp]. Butyryl-[acp] + NAD+ <=> But-2-enoyl-[acyl-carrier protein] + NADH + H+ (R04429, EC 1.3.1.9). Catalysed by enoyl-[acyl-carrier protein] reductase I: GDS87_07345. Alternatively: Butyryl-[acp] + NADP+ <=> But-2-enoyl-[acyl-carrier protein] + NADPH + H+ (R04430, EC 1.3.1.10). Catalysed by enoyl-[acyl-carrier protein] reductase I: GDS87_07345.
5) Butyryl-[acp] + Malonyl-[acyl-carrier protein] <=> 3-Oxohexanoyl-[acp]. Butyryl-[acp] + Malonyl-[acyl-carrier protein] <=> 3-Oxohexanoyl-[acp] + CO2 + Acyl-carrier protein (R04952, EC 2.3.1.179). Catalysed by 3-oxoacyl-[acyl-carrier-protein] synthase II: fabF.
6) 3-Oxohexanoyl-[acp] <=> (3R)-3-Hydroxyhexanoyl-[acyl-carrier protein]. (3R)-3-Hydroxyhexanoyl-[acyl-carrier protein] + NADP+ <=> 3-Oxohexanoyl-[acp] + NADPH + H+ (R04953, EC 1.1.1.100). Catalysed by 3-oxoacyl-[acyl-carrier protein] reductase: GDS87_02310, fabG, GDS87_05695, GDS87_07820, GDS87_19780, GDS87_21090, GDS87_24020.
7) (3R)-3-Hydroxyhexanoyl-[acyl-carrier protein] <=> trans-Hex-2-enoyl-[acp]. (3R)-3-Hydroxyhexanoyl-[acyl-carrier protein] <=> trans-Hex-2-enoyl-[acp] + H2O (R04954, EC 4.2.1.59). Catalysed by 3-hydroxyacyl-[acyl-carrier-protein] dehydratase: fabZ.
8) trans-Hex-2-enoyl-[acp] <=> Hexanoyl-[acp]. Hexanoyl-[acp] + NAD+ <=> trans-Hex-2-enoyl-[acp] + NADH + H+ (R04955, EC 1.3.1.9). Catalysed by enoyl-[acyl-carrier protein] reductase I: GDS87_07345. Alternatively: Hexanoyl-[acp] + NADP+ <=> trans-Hex-2-enoyl-[acp] + NADPH + H+ (R04956, EC 1.3.1.10). Catalysed by enoyl-[acyl-carrier protein] reductase I: GDS87_07345.
9) Hexanoyl-[acp] + Malonyl-[acyl-carrier protein] <=> 3-Oxooctanoyl-[acp]. Hexanoyl-[acp] + Malonyl-[acyl-carrier protein] <=> 3-Oxooctanoyl-[acp] + CO2 + Acyl-carrier protein (R04957, EC 2.3.1.179). Catalysed by 3-oxoacyl-[acyl-carrier-protein] synthase II: fabF.
10) 3-Oxooctanoyl-[acp] <=> (3R)-3-Hydroxyoctanoyl-[acyl-carrier protein]. (3R)-3-Hydroxyoctanoyl-[acyl-carrier protein] + NADP+ <=> 3-Oxooctanoyl-[acp] + NADPH + H+ (R04536, EC 1.1.1.100). Catalysed by 3-oxoacyl-[acyl-carrier protein] reductase: GDS87_02310, fabG, GDS87_05695, GDS87_07820, GDS87_19780, GDS87_21090, GDS87_24020.
11) (3R)-3-Hydroxyoctanoyl-[acyl-carrier protein] <=> trans-Oct-2-enoyl-[acp]. (3R)-3-Hydroxyoctanoyl-[acyl-carrier protein] <=> trans-Oct-2-enoyl-[acp] + H2O (R04537, EC 4.2.1.59). Catalysed by 3-hydroxyacyl-[acyl-carrier-protein] dehydratase: fabZ.
12) trans-Oct-2-enoyl-[acp] <=> Octanoyl-[acp]. Octanoyl-[acp] + NAD+ <=> trans-Oct-2-enoyl-[acp] + NADH + H+ (R04958, EC 1.3.1.9). Catalysed by enoyl-[acyl-carrier protein] reductase I: GDS87_07345. Alternatively: Octanoyl-[acp] + NADP+ <=> trans-Oct-2-enoyl-[acp] + NADPH + H+ (R04959, EC 1.3.1.10). Catalysed by enoyl-[acyl-carrier protein] reductase I: GDS87_07345.
13) Octanoyl-[acp] + Malonyl-[acyl-carrier protein] <=> 3-Oxodecanoyl-[acp]. Octanoyl-[acp] + Malonyl-[acyl-carrier protein] <=> 3-Oxodecanoyl-[acp] + CO2 + Acyl-carrier protein (R04960, EC 2.3.1.179). Catalysed by 3-oxoacyl-[acyl-carrier-protein] synthase II: fabF.
14) 3-Oxodecanoyl-[acp] <=> (3R)-3-Hydroxydecanoyl-[acyl-carrier protein]. (3R)-3-Hydroxydecanoyl-[acyl-carrier protein] + NADP+ <=> 3-Oxodecanoyl-[acp] + NADPH (R04534, EC 1.1.1.100). Catalysed by 3-oxoacyl-[acyl-carrier protein] reductase: GDS87_02310, fabG, GDS87_05695, GDS87_07820, GDS87_19780, GDS87_21090, GDS87_24020.
15) (3R)-3-Hydroxydecanoyl-[acyl-carrier protein] <=> trans-Dec-2-enoyl-[acp]. (3R)-3-Hydroxydecanoyl-[acyl-carrier protein] <=> trans-Dec-2-enoyl-[acp] + H2O (R04535, EC 4.2.1.59). Catalysed by 3-hydroxyacyl-[acyl-carrier-protein] dehydratase: fabZ.
16) trans-Dec-2-enoyl-[acp] <=> Decanoyl-[acp]. Decanoyl-[acp] + NAD+ <=> trans-Dec-2-enoyl-[acp] + NADH + H+ (R04961, EC 1.3.1.9). Catalysed by enoyl-[acyl-carrier protein] reductase I: GDS87_07345. Alternatively: Decanoyl-[acp] + NADP+ <=> trans-Dec-2-enoyl-[acp] + NADPH + H+ (R04962, EC 1.3.1.10). Catalysed by enoyl-[acyl-carrier protein] reductase I: GDS87_07345.
17) Decanoyl-[acp] + Malonyl-[acyl-carrier protein] <=> 3-Oxododecanoyl-[acp]. Decanoyl-[acp] + Malonyl-[acyl-carrier protein] <=> 3-Oxododecanoyl-[acp] + CO2 + Acyl-carrier protein (R04963, EC 2.3.1.179). Catalysed by 3-oxoacyl-[acyl-carrier-protein] synthase II: fabF.
18) 3-Oxododecanoyl-[acp] <=> (3R)-3-Hydroxydodecanoyl-[acyl-carrier protein]. (3R)-3-Hydroxydodecanoyl-[acyl-carrier protein] + NADP+ <=> 3-Oxododecanoyl-[acp] + NADPH + H+ (R04964, EC 1.1.1.100). Catalysed by 3-oxoacyl-[acyl-carrier protein] reductase: GDS87_02310, fabG, GDS87_05695, GDS87_07820, GDS87_19780, GDS87_21090, GDS87_24020.
19) (3R)-3-Hydroxydodecanoyl-[acyl-carrier protein] <=> trans-Dodec-2-enoyl-[acp]. (3R)-3-Hydroxydodecanoyl-[acyl-carrier protein] <=> trans-Dodec-2-enoyl-[acp] + H2O (R04965, EC 4.2.1.59). Catalysed by 3-hydroxyacyl-[acyl-carrier-protein] dehydratase: fabZ.
20) trans-Dodec-2-enoyl-[acp] <=> Dodecanoyl-[acyl-carrier protein]. Dodecanoyl-[acyl-carrier protein] + NAD+ <=> trans-Dodec-2-enoyl-[acp] + NADH + H+ (R04724, EC 1.3.1.9). Catalysed by enoyl-[acyl-carrier protein] reductase I: GDS87_07345. Alternatively: Dodecanoyl-[acyl-carrier protein] + NADP+ <=> trans-Dodec-2-enoyl-[acp] + NADPH + H+ (R04725, EC 1.3.1.10). Catalysed by enoyl-[acyl-carrier protein] reductase I: GDS87_07345.
21) Dodecanoyl-[acyl-carrier protein] + Malonyl-[acyl-carrier protein] <=> 3-Oxotetradecanoyl-[acp]. Dodecanoyl-[acyl-carrier protein] + Malonyl-[acyl-carrier protein] <=> 3-Oxotetradecanoyl-[acp] + CO2 + Acyl-carrier protein (R04726, EC 2.3.1.179). Catalysed by 3-oxoacyl-[acyl-carrier-protein] synthase II: fabF.
22) 3-Oxotetradecanoyl-[acp] <=> (3R)-3-Hydroxytetradecanoyl-[acyl-carrier protein]. (3R)-3-Hydroxytetradecanoyl-[acyl-carrier protein] + NADP+ <=> 3-Oxotetradecanoyl-[acp] + NADPH + H+ (R04566, EC 1.1.1.100). Catalysed by 3-oxoacyl-[acyl-carrier protein] reductase: GDS87_02310, fabG, GDS87_05695, GDS87_07820, GDS87_19780, GDS87_21090, GDS87_24020.
23) (3R)-3-Hydroxytetradecanoyl-[acyl-carrier protein] <=> trans-Tetradec-2-enoyl-[acp]. (3R)-3-Hydroxytetradecanoyl-[acyl-carrier protein] <=> trans-Tetradec-2-enoyl-[acp] + H2O (R04568, EC 4.2.1.59). Catalysed by 3-hydroxyacyl-[acyl-carrier-protein] dehydratase: fabZ.
24) trans-Tetradec-2-enoyl-[acp] <=> Tetradecanoyl-[acp]. Tetradecanoyl-[acp] + NAD+ <=> trans-Tetradec-2-enoyl-[acp] + NADH + H+ (R04966, EC 1.3.1.9). Catalysed by enoyl-[acyl-carrier protein] reductase I: GDS87_07345. Alternatively: Tetradecanoyl-[acp] + NADP+ <=> trans-Tetradec-2-enoyl-[acp] + NADPH + H+ (R04967, EC 1.3.1.10). Catalysed by enoyl-[acyl-carrier protein] reductase I: GDS87_07345.
25) Tetradecanoyl-[acp] + Malonyl-[acyl-carrier protein] <=> 3-Oxohexadecanoyl-[acp]. Tetradecanoyl-[acp] + Malonyl-[acyl-carrier protein] <=> 3-Oxohexadecanoyl-[acp] + CO2 + Acyl-carrier protein (R04968, EC 2.3.1.179). Catalysed by 3-oxoacyl-[acyl-carrier-protein] synthase II: fabF.
26) 3-Oxohexadecanoyl-[acp] <=> (3R)-3-Hydroxypalmitoyl-[acyl-carrier protein]. (3R)-3-Hydroxypalmitoyl-[acyl-carrier protein] + NADP+ <=> 3-Oxohexadecanoyl-[acp] + NADPH + H+ (R04543, EC 1.1.1.100). Catalysed by 3-oxoacyl-[acyl-carrier protein] reductase: GDS87_02310, fabG, GDS87_05695, GDS87_07820, GDS87_19780, GDS87_21090, GDS87_24020.
27) (3R)-3-Hydroxypalmitoyl-[acyl-carrier protein] <=> trans-Hexadec-2-enoyl-[acp]. (3R)-3-Hydroxypalmitoyl-[acyl-carrier protein] <=> trans-Hexadec-2-enoyl-[acp] + H2O (R04544, EC 4.2.1.59). Catalysed by 3-hydroxyacyl-[acyl-carrier-protein] dehydratase: fabZ.
28) trans-Hexadec-2-enoyl-[acp] <=> Hexadecanoyl-[acp]. Hexadecanoyl-[acp] + NAD+ <=> trans-Hexadec-2-enoyl-[acp] + NADH + H+ (R04969, EC 1.3.1.9). Catalysed by enoyl-[acyl-carrier protein] reductase I: GDS87_07345. Alternatively: Hexadecanoyl-[acp] + NADP+ <=> trans-Hexadec-2-enoyl-[acp] + NADPH + H+ (R04970, EC 1.3.1.10). Catalysed by enoyl-[acyl-carrier protein] reductase I: GDS87_07345.

beta-Oxidation (module M00087, complete in this genome)
1) Palmitoyl-CoA <=> trans-Hexadec-2-enoyl-CoA. Palmitoyl-CoA + FAD <=> trans-Hexadec-2-enoyl-CoA + FADH2 (R01279, EC 1.3.8.7). Catalysed by acyl-CoA dehydrogenase: GDS87_02070, GDS87_06470, GDS87_13450.
2) trans-Hexadec-2-enoyl-CoA <=> (S)-3-Hydroxyhexadecanoyl-CoA. (S)-3-Hydroxyhexadecanoyl-CoA <=> trans-Hexadec-2-enoyl-CoA + H2O (R04738, EC 4.2.1.17). Catalysed by enoyl-CoA hydratase: GDS87_17650.
3) (S)-3-Hydroxyhexadecanoyl-CoA <=> 3-Oxopalmitoyl-CoA. (S)-3-Hydroxyhexadecanoyl-CoA + NAD+ <=> 3-Oxopalmitoyl-CoA + NADH + H+ (R04737, EC 1.1.1.35). Catalysed by 3-hydroxyacyl-CoA dehydrogenase: GDS87_19580; 3-hydroxyacyl-CoA dehydrogenase: GDS87_19495.
4) 3-Oxopalmitoyl-CoA <=> Tetradecanoyl-CoA + Acetyl-CoA. Tetradecanoyl-CoA + Acetyl-CoA <=> CoA + 3-Oxopalmitoyl-CoA (R03991, EC 2.3.1.16). Catalysed by acetyl-CoA acyltransferase: GDS87_07490, GDS87_19490.
5) Tetradecanoyl-CoA <=> trans-Tetradec-2-enoyl-CoA. Tetradecanoyl-CoA + FAD <=> trans-Tetradec-2-enoyl-CoA + FADH2 (R03990, EC 1.3.8.7). Catalysed by acyl-CoA dehydrogenase: GDS87_02070, GDS87_06470, GDS87_13450.
6) trans-Tetradec-2-enoyl-CoA <=> (S)-3-Hydroxytetradecanoyl-CoA. (S)-3-Hydroxytetradecanoyl-CoA <=> trans-Tetradec-2-enoyl-CoA + H2O (R04740, EC 4.2.1.17). Catalysed by enoyl-CoA hydratase: GDS87_17650.
7) (S)-3-Hydroxytetradecanoyl-CoA <=> 3-Oxotetradecanoyl-CoA. (S)-3-Hydroxytetradecanoyl-CoA + NAD+ <=> 3-Oxotetradecanoyl-CoA + NADH (R04739, EC 1.1.1.35). Catalysed by 3-hydroxyacyl-CoA dehydrogenase: GDS87_19580; 3-hydroxyacyl-CoA dehydrogenase: GDS87_19495.
8) 3-Oxotetradecanoyl-CoA <=> Lauroyl-CoA + Acetyl-CoA. Lauroyl-CoA + Acetyl-CoA <=> CoA + 3-Oxotetradecanoyl-CoA (R03858, EC 2.3.1.16). Catalysed by acetyl-CoA acyltransferase: GDS87_07490, GDS87_19490.
9) Lauroyl-CoA <=> 2-trans-Dodecenoyl-CoA. Lauroyl-CoA + FAD <=> 2-trans-Dodecenoyl-CoA + FADH2 (R03857, EC 1.3.8.7). Catalysed by acyl-CoA dehydrogenase: GDS87_02070, GDS87_06470, GDS87_13450.
10) 2-trans-Dodecenoyl-CoA <=> (S)-3-Hydroxydodecanoyl-CoA. (S)-3-Hydroxydodecanoyl-CoA <=> 2-trans-Dodecenoyl-CoA + H2O (R04170, EC 4.2.1.17). Catalysed by enoyl-CoA hydratase: GDS87_17650.
11) (S)-3-Hydroxydodecanoyl-CoA <=> 3-Oxododecanoyl-CoA. (S)-3-Hydroxydodecanoyl-CoA + NAD+ <=> 3-Oxododecanoyl-CoA + NADH + H+ (R04741, EC 1.1.1.35). Catalysed by 3-hydroxyacyl-CoA dehydrogenase: GDS87_19580; 3-hydroxyacyl-CoA dehydrogenase: GDS87_19495.
12) 3-Oxododecanoyl-CoA <=> Decanoyl-CoA + Acetyl-CoA. Decanoyl-CoA + Acetyl-CoA <=> CoA + 3-Oxododecanoyl-CoA (R04742, EC 2.3.1.16). Catalysed by acetyl-CoA acyltransferase: GDS87_07490, GDS87_19490.
13) Decanoyl-CoA <=> trans-Dec-2-enoyl-CoA. Decanoyl-CoA + FAD <=> trans-Dec-2-enoyl-CoA + FADH2 (R04754, EC 1.3.8.7). Catalysed by acyl-CoA dehydrogenase: GDS87_02070, GDS87_06470, GDS87_13450.
14) trans-Dec-2-enoyl-CoA <=> (S)-Hydroxydecanoyl-CoA. (S)-Hydroxydecanoyl-CoA <=> trans-Dec-2-enoyl-CoA + H2O (R04744, EC 4.2.1.17). Catalysed by enoyl-CoA hydratase: GDS87_17650.
15) (S)-Hydroxydecanoyl-CoA <=> 3-Oxodecanoyl-CoA. (S)-Hydroxydecanoyl-CoA + NAD+ <=> 3-Oxodecanoyl-CoA + NADH + H+ (R04743, EC 1.1.1.35). Catalysed by 3-hydroxyacyl-CoA dehydrogenase: GDS87_19580; 3-hydroxyacyl-CoA dehydrogenase: GDS87_19495.
16) 3-Oxodecanoyl-CoA <=> Octanoyl-CoA + Acetyl-CoA. Octanoyl-CoA + Acetyl-CoA <=> CoA + 3-Oxodecanoyl-CoA (R03778, EC 2.3.1.16). Catalysed by acetyl-CoA acyltransferase: GDS87_07490, GDS87_19490.
17) Octanoyl-CoA <=> trans-Oct-2-enoyl-CoA. Octanoyl-CoA + FAD <=> trans-Oct-2-enoyl-CoA + FADH2 (R03777, EC 1.3.8.7). Catalysed by acyl-CoA dehydrogenase: GDS87_02070, GDS87_06470, GDS87_13450.
18) trans-Oct-2-enoyl-CoA <=> (S)-3-Hydroxyoctanoyl-CoA. (S)-3-Hydroxyoctanoyl-CoA <=> trans-Oct-2-enoyl-CoA + H2O (R04746, EC 4.2.1.17). Catalysed by enoyl-CoA hydratase: GDS87_17650.
19) (S)-3-Hydroxyoctanoyl-CoA <=> 3-Oxooctanoyl-CoA. (S)-3-Hydroxyoctanoyl-CoA + NAD+ <=> 3-Oxooctanoyl-CoA + NADH + H+ (R04745, EC 1.1.1.35). Catalysed by 3-hydroxyacyl-CoA dehydrogenase: GDS87_19580; 3-hydroxyacyl-CoA dehydrogenase: GDS87_19495.
20) 3-Oxooctanoyl-CoA <=> Hexanoyl-CoA + Acetyl-CoA. Hexanoyl-CoA + Acetyl-CoA <=> CoA + 3-Oxooctanoyl-CoA (R04747, EC 2.3.1.16). Catalysed by acetyl-CoA acyltransferase: GDS87_07490, GDS87_19490.
21) Hexanoyl-CoA <=> trans-Hex-2-enoyl-CoA. Hexanoyl-CoA + FAD <=> trans-Hex-2-enoyl-CoA + FADH2 (R04751, EC 1.3.8.1, 1.3.8.7). Catalysed by butyryl-CoA dehydrogenase: GDS87_02760; acyl-CoA dehydrogenase: GDS87_02070, GDS87_06470, GDS87_13450.
22) trans-Hex-2-enoyl-CoA <=> (S)-Hydroxyhexanoyl-CoA. Reaction R04749. No gene is listed for this step.
23) (S)-Hydroxyhexanoyl-CoA <=> 3-Oxohexanoyl-CoA. (S)-Hydroxyhexanoyl-CoA + NAD+ <=> 3-Oxohexanoyl-CoA + NADH + H+ (R04748, EC 1.1.1.35). Catalysed by 3-hydroxyacyl-CoA dehydrogenase: GDS87_19580; 3-hydroxyacyl-CoA dehydrogenase: GDS87_19495.
24) 3-Oxohexanoyl-CoA <=> Butanoyl-CoA + Acetyl-CoA. Acetyl-CoA + Butanoyl-CoA <=> CoA + 3-Oxohexanoyl-CoA (R01177, EC 2.3.1.16, 2.3.1.9). Catalysed by acetyl-CoA C-acetyltransferase: GDS87_01740, GDS87_02745, GDS87_06170; acetyl-CoA acyltransferase: GDS87_07490, GDS87_19490.
25) Butanoyl-CoA <=> Crotonoyl-CoA. Butanoyl-CoA + FAD <=> FADH2 + Crotonoyl-CoA (R01175, EC 1.3.8.1, 1.3.8.7). Catalysed by butyryl-CoA dehydrogenase: GDS87_02760; acyl-CoA dehydrogenase: GDS87_02070, GDS87_06470, GDS87_13450.
26) Crotonoyl-CoA <=> (S)-3-Hydroxybutanoyl-CoA. (S)-3-Hydroxybutanoyl-CoA <=> Crotonoyl-CoA + H2O (R03026, EC 4.2.1.150, 4.2.1.17). Catalysed by short-chain-enoyl-CoA hydratase: GDS87_02370, GDS87_02420; enoyl-CoA hydratase: GDS87_17650.
27) (S)-3-Hydroxybutanoyl-CoA <=> Acetoacetyl-CoA. (S)-3-Hydroxybutanoyl-CoA + NAD+ <=> Acetoacetyl-CoA + NADH + H+ (R01975, EC 1.1.1.35). Catalysed by 3-hydroxyacyl-CoA dehydrogenase: GDS87_19580; 3-hydroxyacyl-CoA dehydrogenase: GDS87_19495.
28) Acetoacetyl-CoA <=> Acetyl-CoA. 2 Acetyl-CoA <=> CoA + Acetoacetyl-CoA (R00238, EC 2.3.1.16, 2.3.1.9). Catalysed by acetyl-CoA C-acetyltransferase: GDS87_01740, GDS87_02745, GDS87_06170; acetyl-CoA acyltransferase: GDS87_07490, GDS87_19490.

Citrate cycle (TCA cycle, Krebs cycle) (module M00009, complete in this genome)
1) Acetyl-CoA + Oxaloacetate <=> Citrate. Citrate + CoA <=> Acetyl-CoA + H2O + Oxaloacetate (R00351, EC 2.3.3.1, 2.3.3.5). Catalysed by citrate synthase: citZ (GDS87_17955).
2) Citrate <=> Isocitrate. Citrate <=> cis-Aconitate + H2O (R01325, EC 4.2.1.3). Catalysed by aconitate hydratase: acnA (GDS87_13055). Then: Isocitrate <=> cis-Aconitate + H2O (R01900, EC 4.2.1.3). Catalysed by aconitate hydratase: acnA. Alternatively: Citrate <=> Isocitrate (R01324, EC 4.2.1.3). Catalysed by aconitate hydratase: acnA.
3) Isocitrate <=> 2-Oxoglutarate. Isocitrate + NADP+ <=> Oxalosuccinate + NADPH + H+ (R01899, EC 1.1.1.42). Catalysed by isocitrate dehydrogenase: GDS87_17950. Then: Oxalosuccinate <=> 2-Oxoglutarate + CO2 (R00268, EC 1.1.1.42). Catalysed by isocitrate dehydrogenase: GDS87_17950. Alternatively: Isocitrate + NADP+ <=> 2-Oxoglutarate + CO2 + NADPH + H+ (R00267, EC 1.1.1.42). Catalysed by isocitrate dehydrogenase: GDS87_17950.
4) 2-Oxoglutarate + Enzyme N6-(lipoyl)lysine => [Dihydrolipoyllysine-residue succinyltransferase] S-succinyldihydrolipoyllysine. 2-Oxoglutarate + Thiamin diphosphate <=> 3-Carboxy-1-hydroxypropyl-ThPP + CO2 (R00621, EC 1.2.4.2). Catalysed by 2-oxoglutarate dehydrogenase E1 component: GDS87_12130. Then: 3-Carboxy-1-hydroxypropyl-ThPP + Enzyme N6-(lipoyl)lysine <=> [Dihydrolipoyllysine-residue succinyltransferase] S-succinyldihydrolipoyllysine + Thiamin diphosphate (R03316, EC 1.2.4.2). Catalysed by 2-oxoglutarate dehydrogenase E1 component: GDS87_12130. Alternatively: 2-Oxoglutarate + Enzyme N6-(lipoyl)lysine <=> [Dihydrolipoyllysine-residue succinyltransferase] S-succinyldihydrolipoyllysine + CO2 (R01700, EC 1.2.4.2). Catalysed by 2-oxoglutarate dehydrogenase E1 component: GDS87_12130.
5) [Dihydrolipoyllysine-residue succinyltransferase] S-succinyldihydrolipoyllysine => Succinyl-CoA + Enzyme N6-(dihydrolipoyl)lysine. Succinyl-CoA + Enzyme N6-(dihydrolipoyl)lysine <=> CoA + [Dihydrolipoyllysine-residue succinyltransferase] S-succinyldihydrolipoyllysine (R02570, EC 2.3.1.61). Catalysed by 2-oxoglutarate dehydrogenase E2 component (dihydrolipoamide succinyltransferase): odhB (GDS87_12135).
6) Enzyme N6-(dihydrolipoyl)lysine <=> Enzyme N6-(lipoyl)lysine. Enzyme N6-(dihydrolipoyl)lysine + NAD+ <=> Enzyme N6-(lipoyl)lysine + NADH + H+ (R07618, EC 1.8.1.4). Catalysed by dihydrolipoyl dehydrogenase: lpdA (GDS87_04000), lpdA (GDS87_04450), lpdA (GDS87_15095), lpdA (GDS87_23980).
- Alternative to steps 4-5: 2-Oxoglutarate <=> Succinyl-CoA. 2 Reduced ferredoxin + Succinyl-CoA + CO2 + 2 H+ <=> 2 Oxidized ferredoxin + 2-Oxoglutarate + CoA (R01197, EC 1.2.7.11, 1.2.7.3). Catalysed by 2-oxoglutarate/2-oxoacid ferredoxin oxidoreductase subunit alpha: GDS87_05745; 2-oxoglutarate/2-oxoacid ferredoxin oxidoreductase subunit beta: GDS87_05750.
7) Succinyl-CoA <=> Succinate. ATP + Succinate + CoA <=> ADP + Orthophosphate + Succinyl-CoA (R00405, EC 6.2.1.5). Catalysed by succinyl-CoA synthetase alpha subunit: sucD (GDS87_05275); succinyl-CoA synthetase beta subunit: sucC (GDS87_05270). Alternatively: Succinyl-CoA + Acetate <=> Acetyl-CoA + Succinate (R10343, EC 2.8.3.18). Catalysed by succinyl-CoA:acetate CoA-transferase: GDS87_02025, GDS87_08090, GDS87_21950.
8) Succinate <=> Fumarate. Quinone + Succinate <=> Hydroquinone + Fumarate (R02164, EC 1.3.5.1). Catalysed by succinate dehydrogenase flavoprotein subunit: sdhA (GDS87_17600); succinate dehydrogenase iron-sulfur subunit: sdhB (GDS87_17595); succinate dehydrogenase cytochrome b subunit: GDS87_17605.
9) Fumarate <=> (S)-Malate. (S)-Malate <=> Fumarate + H2O (R01082, EC 4.2.1.2). Catalysed by fumarate hydratase, class I: GDS87_20835; fumarate hydratase, class II: fumC (GDS87_10120).
10) (S)-Malate <=> Oxaloacetate. (S)-Malate + NAD+ <=> Oxaloacetate + NADH + H+ (R00342, EC 1.1.1.37). Catalysed by malate dehydrogenase: mdh (GDS87_08640), mdh (GDS87_09970), mdh (GDS87_17945). Alternatively: (S)-Malate + Quinone <=> Oxaloacetate + Hydroquinone (R00361, EC 1.1.5.4). Catalysed by malate dehydrogenase (quinone): GDS87_24050.

Tetrahydrofolate biosynthesis, GTP => THF (module M00126, complete in this genome)
1) GTP <=> Formamidopyrimidine nucleoside triphosphate. GTP + H2O <=> Formamidopyrimidine nucleoside triphosphate (R00428, EC 3.5.4.16). Catalysed by GTP cyclohydrolase IA: folE (GDS87_07455).
2) Formamidopyrimidine nucleoside triphosphate <=> 2,5-Diaminopyrimidine nucleoside triphosphate. Formamidopyrimidine nucleoside triphosphate + H2O <=> 2,5-Diaminopyrimidine nucleoside triphosphate + Formate (R05046, EC 3.5.4.16). Catalysed by GTP cyclohydrolase IA: folE.
3) 2,5-Diaminopyrimidine nucleoside triphosphate <=> 2,5-Diamino-6-(5'-triphosphoryl-3',4'-trihydroxy-2'-oxopentyl)-amino-4-oxopyrimidine (R05048, EC 3.5.4.16). Catalysed by GTP cyclohydrolase IA: folE.
4) 2,5-Diamino-6-(5'-triphosphoryl-3',4'-trihydroxy-2'-oxopentyl)-amino-4-oxopyrimidine <=> 7,8-Dihydroneopterin 3'-triphosphate. 7,8-Dihydroneopterin 3'-triphosphate + H2O <=> 2,5-Diamino-6-(5'-triphosphoryl-3',4'-trihydroxy-2'-oxopentyl)-amino-4-oxopyrimidine (R04639, EC 3.5.4.16). Catalysed by GTP cyclohydrolase IA: folE.
5) 7,8-Dihydroneopterin 3'-triphosphate <=> Dihydroneopterin phosphate. 7,8-Dihydroneopterin 3'-triphosphate + H2O <=> Dihydroneopterin phosphate + Diphosphate (R04638, EC 3.6.1.67). Catalysed by dihydroneopterin triphosphate diphosphatase: GDS87_07985.
6) Dihydroneopterin phosphate <=> 7,8-Dihydroneopterin. Reaction R04621. No gene is listed for this step.
- Alternative to steps 5-6: 7,8-Dihydroneopterin 3'-triphosphate <=> 7,8-Dihydroneopterin. 7,8-Dihydroneopterin 3'-triphosphate + 3 H2O <=> 7,8-Dihydroneopterin + 3 Orthophosphate (R04620, EC 3.1.3.1). Catalysed by alkaline phosphatase: GDS87_08465, GDS87_19740.
7) 7,8-Dihydroneopterin <=> 6-(Hydroxymethyl)-7,8-dihydropterin. 7,8-Dihydroneopterin <=> Glycolaldehyde + 6-(Hydroxymethyl)-7,8-dihydropterin (R03504, EC 4.1.2.25). Catalysed by 7,8-dihydroneopterin aldolase/epimerase/oxygenase: folB (GDS87_00540).
8) 6-(Hydroxymethyl)-7,8-dihydropterin <=> 6-Hydroxymethyl-7,8-dihydropterin diphosphate. ATP + 6-(Hydroxymethyl)-7,8-dihydropterin <=> AMP + 6-Hydroxymethyl-7,8-dihydropterin diphosphate (R03503, EC 2.7.6.3). Catalysed by 2-amino-4-hydroxy-6-hydroxymethyldihydropteridine diphosphokinase: folK (GDS87_00545).
9) From the product of step 7: 6-(Hydroxymethyl)-7,8-dihydropterin <=> Dihydropteroate. 6-(Hydroxymethyl)-7,8-dihydropterin + 4-Aminobenzoate <=> Dihydropteroate + H2O (R03066, EC 2.5.1.15). Catalysed by dihydropteroate synthase: folP (GDS87_00535).
10) From the product of step 8: 6-Hydroxymethyl-7,8-dihydropterin diphosphate <=> Dihydropteroate. 6-Hydroxymethyl-7,8-dihydropterin diphosphate + 4-Aminobenzoate <=> Diphosphate + Dihydropteroate (R03067, EC 2.5.1.15). Catalysed by dihydropteroate synthase: folP.
11) Dihydropteroate <=> Dihydrofolate. ATP + Dihydropteroate + L-Glutamate <=> ADP + Orthophosphate + Dihydrofolate (R02237, EC 6.3.2.12, 6.3.2.17). Catalysed by dihydrofolate synthase / folylpolyglutamate synthase: GDS87_17110, GDS87_17115.
12) Dihydrofolate <=> Tetrahydrofolate. Tetrahydrofolate + NAD+ <=> Dihydrofolate + NADH + H+ (R00936, EC 1.5.1.3). Catalysed by dihydrofolate reductase: GDS87_11435. Alternatively: Tetrahydrofolate + NADP+ <=> Dihydrofolate + NADPH + H+ (R00939, EC 1.5.1.3). Catalysed by dihydrofolate reductase: GDS87_11435.

De novo purine biosynthesis, PRPP + glutamine => IMP (module M00048, complete in this genome)
1) 5-Phospho-alpha-D-ribose 1-diphosphate + L-Glutamine <=> 5-Phosphoribosylamine. 5-Phosphoribosylamine + Diphosphate + L-Glutamate <=> L-Glutamine + 5-Phospho-alpha-D-ribose 1-diphosphate + H2O (R01072, EC 2.4.2.14). Catalysed by amidophosphoribosyltransferase: GDS87_21265.
2) 5-Phosphoribosylamine <=> 5'-Phosphoribosylglycinamide. ATP + 5-Phosphoribosylamine + Glycine <=> ADP + Orthophosphate + 5'-Phosphoribosylglycinamide (R04144, EC 6.3.4.13). Catalysed by phosphoribosylamine---glycine ligase: purD (GDS87_21245).
3) 5'-Phosphoribosylglycinamide <=> 5'-Phosphoribosyl-N-formylglycinamide. 10-Formyltetrahydrofolate + 5'-Phosphoribosylglycinamide <=> Tetrahydrofolate + 5'-Phosphoribosyl-N-formylglycinamide (R04325, EC 2.1.2.2). Catalysed by phosphoribosylglycinamide formyltransferase 1: purN (GDS87_21255).
4) 5'-Phosphoribosyl-N-formylglycinamide <=> 2-(Formamido)-N1-(5'-phosphoribosyl)acetamidine. ATP + 5'-Phosphoribosyl-N-formylglycinamide + L-Glutamine + H2O <=> ADP + Orthophosphate + 2-(Formamido)-N1-(5'-phosphoribosyl)acetamidine + L-Glutamate (R04463, EC 6.3.5.3). Catalysed by phosphoribosylformylglycinamidine synthase subunit PurS: purS (GDS87_21280); phosphoribosylformylglycinamidine synthase subunit PurQ / glutaminase: purQ (GDS87_21275); phosphoribosylformylglycinamidine synthase subunit PurL: purL (GDS87_21270).
5) 2-(Formamido)-N1-(5'-phosphoribosyl)acetamidine <=> Aminoimidazole ribotide. ATP + 2-(Formamido)-N1-(5'-phosphoribosyl)acetamidine <=> ADP + Orthophosphate + Aminoimidazole ribotide (R04208, EC 6.3.3.1). Catalysed by phosphoribosylformylglycinamidine cyclo-ligase: GDS87_21260.
6) Aminoimidazole ribotide <=> 5-Carboxyamino-1-(5-phospho-D-ribosyl)imidazole. ATP + Aminoimidazole ribotide + HCO3- <=> ADP + Orthophosphate + 5-Carboxyamino-1-(5-phospho-D-ribosyl)imidazole (R07404, EC 6.3.4.18). Catalysed by 5-(carboxyamino)imidazole ribonucleotide synthase: purK (GDS87_21295).
7) 5-Carboxyamino-1-(5-phospho-D-ribosyl)imidazole <=> 1-(5-Phospho-D-ribosyl)-5-amino-4-imidazolecarboxylate (R07405, EC 5.4.99.18). Catalysed by 5-(carboxyamino)imidazole ribonucleotide mutase: purE (GDS87_21300).
8) 1-(5-Phospho-D-ribosyl)-5-amino-4-imidazolecarboxylate <=> 1-(5'-Phosphoribosyl)-5-amino-4-(N-succinocarboxamide)-imidazole. ATP + 1-(5-Phospho-D-ribosyl)-5-amino-4-imidazolecarboxylate + L-Aspartate <=> ADP + Orthophosphate + 1-(5'-Phosphoribosyl)-5-amino-4-(N-succinocarboxamide)-imidazole (R04591, EC 6.3.2.6). Catalysed by phosphoribosylaminoimidazole-succinocarboxamide synthase: GDS87_08810, GDS87_21285.
9) 1-(5'-Phosphoribosyl)-5-amino-4-(N-succinocarboxamide)-imidazole <=> 1-(5'-Phosphoribosyl)-5-amino-4-imidazolecarboxamide. 1-(5'-Phosphoribosyl)-5-amino-4-(N-succinocarboxamide)-imidazole <=> Fumarate + 1-(5'-Phosphoribosyl)-5-amino-4-imidazolecarboxamide (R04559, EC 4.3.2.2). Catalysed by adenylosuccinate lyase: purB (GDS87_21290).
10) 1-(5'-Phosphoribosyl)-5-amino-4-imidazolecarboxamide <=> 1-(5'-Phosphoribosyl)-5-formamido-4-imidazolecarboxamide. 10-Formyltetrahydrofolate + 1-(5'-Phosphoribosyl)-5-amino-4-imidazolecarboxamide <=> Tetrahydrofolate + 1-(5'-Phosphoribosyl)-5-formamido-4-imidazolecarboxamide (R04560, EC 2.1.2.3). Catalysed by phosphoribosylaminoimidazolecarboxamide formyltransferase / IMP cyclohydrolase: purH (GDS87_21250).
11) 1-(5'-Phosphoribosyl)-5-formamido-4-imidazolecarboxamide <=> IMP. IMP + H2O <=> 1-(5'-Phosphoribosyl)-5-formamido-4-imidazolecarboxamide (R01127, EC 3.5.4.10). Catalysed by phosphoribosylaminoimidazolecarboxamide formyltransferase / IMP cyclohydrolase: purH.

Catechol meta-cleavage, catechol => acetyl-CoA / 4-methylcatechol => propanoyl-CoA (module M00569, complete in this genome)
1) Catechol <=> 2-Hydroxymuconate semialdehyde. Catechol + Oxygen <=> 2-Hydroxymuconate semialdehyde (R00816, EC 1.13.11.2). Catalysed by catechol 2,3-dioxygenase: GDS87_20385.
2) 2-Hydroxymuconate semialdehyde <=> 2-Hydroxymuconate. 2-Hydroxymuconate semialdehyde + NAD+ + H2O <=> 2-Hydroxymuconate + NADH + H+ (R02762, EC 1.2.1.85). Catalysed by aminomuconate-semialdehyde/2-hydroxymuconate-6-semialdehyde dehydrogenase: GDS87_20215.
3) 2-Hydroxymuconate <=> gamma-Oxalocrotonate (R03966, EC 5.3.2.6). Catalysed by 4-oxalocrotonate tautomerase: GDS87_02650, GDS87_06870, GDS87_12040, GDS87_20220.
4) gamma-Oxalocrotonate <=> 2-Hydroxy-2,4-pentadienoate. gamma-Oxalocrotonate <=> 2-Hydroxy-2,4-pentadienoate + CO2 (R02602, EC 4.1.1.77). Catalysed by 2-oxo-3-hexenedioate decarboxylase: GDS87_20225.
5) 2-Hydroxy-2,4-pentadienoate <=> 4-Hydroxy-2-oxopentanoate. 2-Hydroxy-2,4-pentadienoate + H2O <=> 4-Hydroxy-2-oxopentanoate (R02601, EC 4.2.1.80). Catalysed by 2-keto-4-pentenoate hydratase: GDS87_20240.
6) 4-Hydroxy-2-oxopentanoate <=> Pyruvate + Acetaldehyde. Acetaldehyde + Pyruvate <=> 4-Hydroxy-2-oxopentanoate (R00750, EC 4.1.3.39). Catalysed by 4-hydroxy 2-oxovalerate aldolase: dmpG (GDS87_20230).
7) Acetaldehyde <=> Acetyl-CoA. Acetaldehyde + CoA + NAD+ <=> Acetyl-CoA + NADH + H+ (R00228, EC 1.2.1.10). Catalysed by acetaldehyde dehydrogenase (acetylating): GDS87_08610; acetaldehyde dehydrogenase: GDS87_20235.
8) New starting compound: 4-Methylcatechol <=> 2-Hydroxy-5-methyl-cis,cis-muconic semialdehyde. 4-Methylcatechol + Oxygen <=> 2-Hydroxy-5-methyl-cis,cis-muconic semialdehyde (R05295, EC 1.13.11.2). Catalysed by catechol 2,3-dioxygenase: GDS87_20385.
9) 2-Hydroxy-5-methyl-cis,cis-muconic semialdehyde <=> 2-Hydroxy-5-methyl-cis,cis-muconate. 2-Hydroxy-5-methyl-cis,cis-muconic semialdehyde + NAD+ + H2O <=> 2-Hydroxy-5-methyl-cis,cis-muconate + NADH + H+ (R05353, EC 1.2.1.85). Catalysed by aminomuconate-semialdehyde/2-hydroxymuconate-6-semialdehyde dehydrogenase: GDS87_20215.
10) 2-Hydroxy-5-methyl-cis,cis-muconate <=> 2-Oxo-5-methyl-cis-muconate (R05389, EC 5.3.2.6). Catalysed by 4-oxalocrotonate tautomerase: GDS87_02650, GDS87_06870, GDS87_12040, GDS87_20220.
11) 2-Oxo-5-methyl-cis-muconate <=> 2-Hydroxy-cis-hex-2,4-dienoate. 2-Oxo-5-methyl-cis-muconate <=> 2-Hydroxy-cis-hex-2,4-dienoate + CO2 (R05374, EC 4.1.1.77). Catalysed by 2-oxo-3-hexenedioate decarboxylase: GDS87_20225.
12) 2-Hydroxy-cis-hex-2,4-dienoate <=> 4-Hydroxy-2-oxohexanoic acid. Reaction R05864. No gene is listed for this step.
13) 4-Hydroxy-2-oxohexanoic acid <=> Pyruvate + Propanal. Reaction R05298. No gene is listed for this step.
14) Propanal <=> Propanoyl-CoA. Reaction R09097. No gene is listed for this step.

Histidine biosynthesis, PRPP => histidine (module M00026, complete in this genome)
1) 5-Phospho-alpha-D-ribose 1-diphosphate <=> 1-(5-Phospho-D-ribosyl)-ATP. 1-(5-Phospho-D-ribosyl)-ATP + Diphosphate <=> ATP + 5-Phospho-alpha-D-ribose 1-diphosphate (R01071, EC 2.4.2.17). Catalysed by ATP phosphoribosyltransferase: GDS87_19945; ATP phosphoribosyltransferase regulatory subunit: GDS87_19950.
2) 1-(5-Phospho-D-ribosyl)-ATP <=> Phosphoribosyl-AMP. 1-(5-Phospho-D-ribosyl)-ATP + H2O <=> Phosphoribosyl-AMP + Diphosphate (R04035, EC 3.6.1.31). Catalysed by phosphoribosyl-AMP cyclohydrolase / phosphoribosyl-ATP pyrophosphohydrolase: GDS87_19920.
3) Phosphoribosyl-AMP <=> 5-(5-Phospho-D-ribosylaminoformimino)-1-(5-phosphoribosyl)-imidazole-4-carboxamide. Phosphoribosyl-AMP + H2O <=> 5-(5-Phospho-D-ribosylaminoformimino)-1-(5-phosphoribosyl)-imidazole-4-carboxamide (R04037, EC 3.5.4.19). Catalysed by phosphoribosyl-AMP cyclohydrolase / phosphoribosyl-ATP pyrophosphohydrolase: GDS87_19920.
4) 5-(5-Phospho-D-ribosylaminoformimino)-1-(5-phosphoribosyl)-imidazole-4-carboxamide <=> N-(5'-Phospho-D-1'-ribulosylformimino)-5-amino-1-(5''-phospho-D-ribosyl)-4-imidazolecarboxamide (R04640, EC 5.3.1.16). Catalysed by phosphoribosylformimino-5-aminoimidazole carboxamide ribotide isomerase: hisA (GDS87_16705).
